A KEGG organism pathway
Organism: Francisella tularensis subsp. novicida U112 (Prokaryotes > Bacteria > other Gammaproteobacteria > Francisella)
Genes are placed on KEGG's reference pathway by orthology. The organism may not use every step.

Reaction sequence 1:
1. Acetyl-CoA + Oxaloacetate <=> Citrate. Citrate + CoA <=> Acetyl-CoA + H2O + Oxaloacetate (R00351, EC 2.3.3.1). Catalysed by citrate synthase: gltA (AW25_349).
2. Citrate => Isocitrate. Citrate <=> cis-Aconitate + H2O (R01325, EC 4.2.1.3). Catalysed by aconitate hydratase: acnA (AW25_366). Then: Isocitrate <=> cis-Aconitate + H2O (R01900, EC 4.2.1.3). Catalysed by aconitate hydratase: acnA. Alternatively: Citrate <=> Isocitrate (R01324, EC 4.2.1.3). Catalysed by aconitate hydratase: acnA.
3. Isocitrate => 2-Oxoglutarate. Isocitrate + NADP+ <=> Oxalosuccinate + NADPH + H+ (R01899, EC 1.1.1.42). Catalysed by isocitrate dehydrogenase: AW25_567. Then: Oxalosuccinate <=> 2-Oxoglutarate + CO2 (R00268, EC 1.1.1.42). Catalysed by isocitrate dehydrogenase: AW25_567. Alternatively: Isocitrate + NADP+ <=> 2-Oxoglutarate + CO2 + NADPH + H+ (R00267, EC 1.1.1.42). Catalysed by isocitrate dehydrogenase: AW25_567.
4. 2-Oxoglutarate + Enzyme N6-(lipoyl)lysine => [Dihydrolipoyllysine-residue succinyltransferase] S-succinyldihydrolipoyllysine. 2-Oxoglutarate + Thiamin diphosphate <=> 3-Carboxy-1-hydroxypropyl-ThPP + CO2 (R00621, EC 1.2.4.2). Catalysed by 2-oxoglutarate dehydrogenase E1 component: sucA (AW25_354). Then: 3-Carboxy-1-hydroxypropyl-ThPP + Enzyme N6-(lipoyl)lysine <=> [Dihydrolipoyllysine-residue succinyltransferase] S-succinyldihydrolipoyllysine + Thiamin diphosphate (R03316, EC 1.2.4.2). Catalysed by 2-oxoglutarate dehydrogenase E1 component: sucA. Alternatively: 2-Oxoglutarate + Enzyme N6-(lipoyl)lysine <=> [Dihydrolipoyllysine-residue succinyltransferase] S-succinyldihydrolipoyllysine + CO2 (R01700, EC 1.2.4.2). Catalysed by 2-oxoglutarate dehydrogenase E1 component: sucA.
5. [Dihydrolipoyllysine-residue succinyltransferase] S-succinyldihydrolipoyllysine => Succinyl-CoA + Enzyme N6-(dihydrolipoyl)lysine. Succinyl-CoA + Enzyme N6-(dihydrolipoyl)lysine <=> CoA + [Dihydrolipoyllysine-residue succinyltransferase] S-succinyldihydrolipoyllysine (R02570, EC 2.3.1.61). Catalysed by 2-oxoglutarate dehydrogenase E2 component (dihydrolipoamide succinyltransferase): sucB (AW25_355).
6. Enzyme N6-(dihydrolipoyl)lysine => Enzyme N6-(lipoyl)lysine. Enzyme N6-(dihydrolipoyl)lysine + NAD+ <=> Enzyme N6-(lipoyl)lysine + NADH + H+ (R07618, EC 1.8.1.4). Catalysed by dihydrolipoyl dehydrogenase: lpdA (AW25_509).
7. Succinyl-CoA <=> Succinate. ATP + Succinate + CoA <=> ADP + Orthophosphate + Succinyl-CoA (R00405, EC 6.2.1.5). Catalysed by succinyl-CoA synthetase alpha subunit: sucD (AW25_1435); succinyl-CoA synthetase beta subunit: sucC (AW25_1434).
8. Succinate <=> Fumarate. Quinone + Succinate <=> Hydroquinone + Fumarate (R02164, EC 1.3.5.1). Catalysed by succinate dehydrogenase flavoprotein subunit: sdhA (AW25_352); succinate dehydrogenase iron-sulfur subunit: AW25_353; succinate dehydrogenase cytochrome b subunit: sdhC (AW25_350); succinate dehydrogenase membrane anchor subunit: sdhD (AW25_351).
9. Fumarate <=> (S)-Malate. (S)-Malate <=> Fumarate + H2O (R01082, EC 4.2.1.2). Catalysed by fumarate hydratase, class I: AW25_1703; fumarate hydratase, class II: fumC (AW25_1824).
10. (S)-Malate <=> Oxaloacetate. (S)-Malate + NAD+ <=> Oxaloacetate + NADH + H+ (R00342, EC 1.1.1.37). Catalysed by malate dehydrogenase: mdh (AW25_1032).

Reaction sequence 2:
1. Glycerone phosphate <=> D-Glyceraldehyde 3-phosphate. D-Glyceraldehyde 3-phosphate <=> Glycerone phosphate (R01015, EC 5.3.1.1). Catalysed by triosephosphate isomerase (TIM): tpiA (AW25_358).
2. D-Glyceraldehyde 3-phosphate <=> 3-Phospho-D-glyceroyl phosphate. D-Glyceraldehyde 3-phosphate + Orthophosphate + NAD+ <=> 3-Phospho-D-glyceroyl phosphate + NADH + H+ (R01061, EC 1.2.1.12). Catalysed by glyceraldehyde 3-phosphate dehydrogenase (phosphorylating): gap (AW25_671).
3. 3-Phospho-D-glyceroyl phosphate <=> 3-Phospho-D-glycerate. ATP + 3-Phospho-D-glycerate <=> ADP + 3-Phospho-D-glyceroyl phosphate (R01512, EC 2.7.2.3). Catalysed by phosphoglycerate kinase: pgk (AW25_672).
4. 3-Phospho-D-glycerate <=> 2-Phospho-D-glycerate. 2-Phospho-D-glycerate <=> 3-Phospho-D-glycerate (R01518, EC 5.4.2.12). Catalysed by 2,3-bisphosphoglycerate-independent phosphoglycerate mutase: gpmI (AW25_1377).
5. 2-Phospho-D-glycerate <=> Phosphoenolpyruvate. 2-Phospho-D-glycerate <=> Phosphoenolpyruvate + H2O (R00658, EC 4.2.1.11). Catalysed by enolase 1/2/3: eno (AW25_1405).
6. Phosphoenolpyruvate => Pyruvate. ATP + Pyruvate <=> ADP + Phosphoenolpyruvate (R00200, EC 2.7.1.40). Catalysed by pyruvate kinase: pyk (AW25_673).

Reaction sequence 3:
1. D-Fructose 6-phosphate + D-Glyceraldehyde 3-phosphate <=> D-Erythrose 4-phosphate + D-Xylulose 5-phosphate (R01067, EC 2.2.1.1). Catalysed by transketolase: tkt (AW25_670).
2. D-Erythrose 4-phosphate + D-Fructose 6-phosphate <=> Sedoheptulose 7-phosphate + D-Glyceraldehyde 3-phosphate. Sedoheptulose 7-phosphate + D-Glyceraldehyde 3-phosphate <=> D-Erythrose 4-phosphate + D-Fructose 6-phosphate (R08575, EC 2.2.1.2). Catalysed by transaldolase: tal (AW25_1240).
3. Sedoheptulose 7-phosphate + D-Glyceraldehyde 3-phosphate <=> D-Ribose 5-phosphate + D-Xylulose 5-phosphate (R01641, EC 2.2.1.1). Catalysed by transketolase: tkt.
4. D-Xylulose 5-phosphate <=> D-Ribulose 5-phosphate. D-Ribulose 5-phosphate <=> D-Xylulose 5-phosphate (R01529, EC 5.1.3.1). Catalysed by ribulose-phosphate 3-epimerase: rpe (AW25_786).
5. D-Ribulose 5-phosphate <=> D-Ribose 5-phosphate. D-Ribose 5-phosphate <=> D-Ribulose 5-phosphate (R01056, EC 5.3.1.6). Catalysed by ribose 5-phosphate isomerase A: rpiA (AW25_822).

Reaction sequence 4:
1. Glycine + Lipoylprotein <=> [Protein]-S8-aminomethyldihydrolipoyllysine + CO2 (R03425, EC 1.4.4.2). Catalysed by glycine cleavage system P protein (glycine dehydrogenase) subunit 1: AW25_1522; glycine cleavage system P protein (glycine dehydrogenase) subunit 2: AW25_1521.
2. [Protein]-S8-aminomethyldihydrolipoyllysine + Tetrahydrofolate <=> Dihydrolipoylprotein + 5,10-Methylenetetrahydrofolate + Ammonia (R04125, EC 2.1.2.10). Catalysed by glycine cleavage system T protein (aminomethyltransferase): gcvT (AW25_1524).
3. Dihydrolipoylprotein => Lipoylprotein. Dihydrolipoylprotein + NAD+ <=> Lipoylprotein + NADH + H+ (R03815, EC 1.8.1.4). Catalysed by dihydrolipoyl dehydrogenase: lpdA.
4. From the substrate of step 2: Glycine + Tetrahydrofolate => Ammonia + 5,10-Methylenetetrahydrofolate. Glycine + Tetrahydrofolate + NAD+ <=> 5,10-Methylenetetrahydrofolate + Ammonia + CO2 + NADH + H+ (R01221, EC 1.4.1.27). Catalysed by glycine cleavage system P protein (glycine dehydrogenase) subunit 1: AW25_1522; glycine cleavage system P protein (glycine dehydrogenase) subunit 2: AW25_1521; dihydrolipoyl dehydrogenase: lpdA; glycine cleavage system T protein (aminomethyltransferase): gcvT; glycine cleavage system H protein: gcvH (AW25_1523), gcvH (AW25_813).

Reaction sequence 5:
1. 3-Phospho-D-glycerate => 3-Phosphonooxypyruvate. 3-Phospho-D-glycerate + NAD+ <=> 3-Phosphonooxypyruvate + NADH + H+ (R01513, EC 1.1.1.95). Catalysed by D-3-phosphoglycerate dehydrogenase / 2-oxoglutarate reductase: AW25_757.
2. 3-Phosphonooxypyruvate => O-Phospho-L-serine. O-Phospho-L-serine + 2-Oxoglutarate <=> 3-Phosphonooxypyruvate + L-Glutamate (R04173, EC 2.6.1.52). Catalysed by phosphoserine aminotransferase: AW25_1057.
3. O-Phospho-L-serine => L-Serine. O-Phospho-L-serine + H2O <=> L-Serine + Orthophosphate (R00582, EC 3.1.3.3). Catalysed by phosphoserine phosphatase: AW25_1278.

Reaction sequence 6:
1. Acetyl-CoA <=> Acetyl phosphate. Acetyl-CoA + Orthophosphate <=> CoA + Acetyl phosphate (R00230, EC 2.3.1.8). Catalysed by phosphate acetyltransferase: pta (AW25_74).
2. Acetyl phosphate <=> Acetate. ATP + Acetate <=> ADP + Acetyl phosphate (R00315, EC 2.7.2.1). Catalysed by acetate kinase: ackA (AW25_75).

Reaction sequence 7 (genes listed for only part of it):
1. CO2 + D-Ribulose 1,5-bisphosphate => 3-Phospho-D-glycerate. Reaction R00024. No gene is listed for this step.
2. 3-Phospho-D-glycerate <=> 3-Phospho-D-glyceroyl phosphate. Reaction R01512 (pgk), as in step 3 of reaction sequence 2.
3. 3-Phospho-D-glyceroyl phosphate <=> D-Glyceraldehyde 3-phosphate. Reaction R01061 (gap), as in step 2 of reaction sequence 2.
4. D-Glyceraldehyde 3-phosphate <=> Glycerone phosphate. Reaction R01015 (tpiA), as in step 1 of reaction sequence 2.
5. D-Glyceraldehyde 3-phosphate + Glycerone phosphate <=> D-Fructose 1,6-bisphosphate. D-Fructose 1,6-bisphosphate <=> Glycerone phosphate + D-Glyceraldehyde 3-phosphate (R01068, EC 4.1.2.13). Catalysed by fructose-bisphosphate aldolase, class II: fba (AW25_674).
6. D-Fructose 1,6-bisphosphate => D-Fructose 6-phosphate. D-Fructose 1,6-bisphosphate + H2O <=> D-Fructose 6-phosphate + Orthophosphate (R00762, EC 3.1.3.11). Catalysed by fructose-1,6-bisphosphatase II: glpX (AW25_1743).
7. D-Fructose 6-phosphate + D-Glyceraldehyde 3-phosphate <=> D-Erythrose 4-phosphate + D-Xylulose 5-phosphate. Reaction R01067 (tkt), as in step 1 of reaction sequence 3.
8. D-Erythrose 4-phosphate + Glycerone phosphate => Sedoheptulose 1,7-bisphosphate. Sedoheptulose 1,7-bisphosphate <=> Glycerone phosphate + D-Erythrose 4-phosphate (R01829, EC 4.1.2.13). Catalysed by fructose-bisphosphate aldolase, class II: fba.
9. From the product of step 7: D-Erythrose 4-phosphate + D-Fructose 6-phosphate <=> Sedoheptulose 7-phosphate + D-Glyceraldehyde 3-phosphate. Reaction R08575 (tal), as in step 2 of reaction sequence 3.
10. From the product of step 8: Sedoheptulose 1,7-bisphosphate => Sedoheptulose 7-phosphate. Reaction R01845. No gene is listed for this step.
11. Sedoheptulose 7-phosphate + D-Glyceraldehyde 3-phosphate <=> D-Ribose 5-phosphate + D-Xylulose 5-phosphate. Reaction R01641 (tkt), as in step 3 of reaction sequence 3.
12. D-Ribose 5-phosphate <=> D-Ribulose 5-phosphate. Reaction R01056 (rpiA), as in step 5 of reaction sequence 3.
13. From the product of step 11: D-Xylulose 5-phosphate <=> D-Ribulose 5-phosphate. Reaction R01529 (rpe), as in step 4 of reaction sequence 3.
14. D-Ribulose 5-phosphate => D-Ribulose 1,5-bisphosphate. Reaction R01523. No gene is listed for this step.

Reaction sequence 8 (genes listed for only part of it):
1. alpha-D-Glucose => alpha-D-Glucose 6-phosphate. ATP + alpha-D-Glucose <=> ADP + alpha-D-Glucose 6-phosphate (R01786, EC 2.7.1.2). Catalysed by glucokinase: glk (AW25_1571); glucokinase: AW25_1209, AW25_1409, AW25_1410.
2. alpha-D-Glucose 6-phosphate <=> D-Fructose 6-phosphate (R13199, EC 5.3.1.9). Catalysed by glucose-6-phosphate isomerase: pgi (AW25_1362).
3. D-Fructose 6-phosphate => D-Fructose 1,6-bisphosphate. Reaction R00756 or R05805. No gene is listed for this step.
4. D-Fructose 1,6-bisphosphate <=> Glycerone phosphate + D-Glyceraldehyde 3-phosphate. Reaction R01068 (fba), as in step 5 of reaction sequence 7.
5. Glycerone phosphate <=> D-Glyceraldehyde 3-phosphate. Reaction R01015 (tpiA), as in step 1 of reaction sequence 2.
6. D-Glyceraldehyde 3-phosphate <=> 3-Phospho-D-glyceroyl phosphate. Reaction R01061 (gap), as in step 2 of reaction sequence 2.
7. 3-Phospho-D-glyceroyl phosphate <=> 3-Phospho-D-glycerate. Reaction R01512 (pgk), as in step 3 of reaction sequence 2.
8. 3-Phospho-D-glycerate <=> 2-Phospho-D-glycerate. Reaction R01518 (gpmI), as in step 4 of reaction sequence 2.
9. 2-Phospho-D-glycerate <=> Phosphoenolpyruvate. Reaction R00658 (eno), as in step 5 of reaction sequence 2.
10. Phosphoenolpyruvate => Pyruvate. Reaction R00200 (pyk), as in step 6 of reaction sequence 2.

Further reactions:
Acetyl-CoA => Malonyl-CoA. ATP + Acetyl-CoA + HCO3- <=> ADP + Orthophosphate + Malonyl-CoA (R00742, EC 6.4.1.2). Catalysed by acetyl-CoA carboxylase, biotin carboxylase subunit: accC (AW25_1465); acetyl-CoA carboxylase carboxyl transferase subunit alpha: accA (AW25_493); acetyl-CoA carboxylase carboxyl transferase subunit beta: accD (AW25_1771); acetyl-CoA carboxylase biotin carboxyl carrier protein: accB (AW25_1466).
(S)-3-Hydroxybutanoyl-CoA <=> Acetoacetyl-CoA. (S)-3-Hydroxybutanoyl-CoA + NAD+ <=> Acetoacetyl-CoA + NADH + H+ (R01975, EC 1.1.1.35). Catalysed by 3-hydroxyacyl-CoA dehydrogenase: AW25_563.
Pyruvate => Phosphoenolpyruvate. ATP + Pyruvate + Orthophosphate <=> AMP + Phosphoenolpyruvate + Diphosphate (R00206, EC 2.7.9.1). Catalysed by pyruvate, orthophosphate dikinase: ppdK (AW25_136).
Glycine => L-Serine. 5,10-Methylenetetrahydrofolate + Glycine + H2O <=> Tetrahydrofolate + L-Serine (R00945, EC 2.1.2.1). Catalysed by glycine hydroxymethyltransferase: AW25_747.
(S)-Malate <=> Pyruvate. (S)-Malate + NAD+ <=> Pyruvate + CO2 + NADH + H+ (R00214, EC 1.1.1.38). Catalysed by malate dehydrogenase (oxaloacetate-decarboxylating): AW25_1591.
Acetate => Acetyl-CoA. ATP + Acetate + CoA <=> AMP + Diphosphate + Acetyl-CoA (R00235, EC 6.2.1.1). Catalysed by acetyl-CoA synthetase: acs (AW25_1291).
10-Formyltetrahydrofolate => 5,10-Methenyltetrahydrofolate. 5,10-Methenyltetrahydrofolate + H2O <=> 10-Formyltetrahydrofolate + H+ (R01655, EC 3.5.4.9). Catalysed by methylenetetrahydrofolate dehydrogenase (NADP+) / methenyltetrahydrofolate cyclohydrolase: folD (AW25_1617).
5,10-Methenyltetrahydrofolate => 5,10-Methylenetetrahydrofolate. 5,10-Methylenetetrahydrofolate + NADP+ <=> 5,10-Methenyltetrahydrofolate + NADPH (R01220, EC 1.5.1.5). Catalysed by methylenetetrahydrofolate dehydrogenase (NADP+) / methenyltetrahydrofolate cyclohydrolase: folD.
Oxaloacetate => Phosphoenolpyruvate. ATP + Oxaloacetate <=> ADP + Phosphoenolpyruvate + CO2 (R00341, EC 4.1.1.49). Catalysed by phosphoenolpyruvate carboxykinase (ATP): AW25_1489.
D-Ribose 5-phosphate <=> 5-Phospho-alpha-D-ribose 1-diphosphate. ATP + D-Ribose 5-phosphate <=> AMP + 5-Phospho-alpha-D-ribose 1-diphosphate (R01049, EC 2.7.6.1). Catalysed by ribose-phosphate pyrophosphokinase: prs (AW25_1001).
(Z)-But-2-ene-1,2,3-tricarboxylate <=> (2S,3R)-3-Hydroxybutane-1,2,3-tricarboxylate. (2S,3R)-3-Hydroxybutane-1,2,3-tricarboxylate <=> (Z)-But-2-ene-1,2,3-tricarboxylate + H2O (R04425, EC 4.2.1.99). Catalysed by aconitate hydratase A / 2-methylisocitrate dehydratase: acnA.
Pyruvate => Acetyl-CoA. Pyruvate + CoA + NAD+ <=> Acetyl-CoA + CO2 + NADH + H+ (R00209, EC 1.2.1.104). Catalysed by pyruvate dehydrogenase E1 component: aceE (AW25_507); dihydrolipoyl dehydrogenase: lpdA; pyruvate dehydrogenase E2 component (dihydrolipoyllysine-residue acetyltransferase): aceF (AW25_508).
2-Oxoglutarate => Succinyl-CoA. 2-Oxoglutarate + CoA + NAD+ <=> Succinyl-CoA + CO2 + NADH + H+ (R08549, EC 1.2.1.105). Catalysed by 2-oxoglutarate dehydrogenase E1 component: sucA; dihydrolipoyl dehydrogenase: lpdA; 2-oxoglutarate dehydrogenase E2 component (dihydrolipoamide succinyltransferase): sucB.
alpha-D-Glucose 6-phosphate <=> beta-D-Fructose 6-phosphate (R02740, EC 5.3.1.9). Catalysed by glucose-6-phosphate isomerase: pgi.
L-Serine => Ammonia + Pyruvate. L-Serine <=> Pyruvate + Ammonia (R00220, EC 4.3.1.17). Catalysed by L-serine dehydratase: AW25_1271.
Formate => CO2. Formate + NAD+ <=> H+ + CO2 + NADH (R00519, EC 1.17.1.9). Catalysed by formate dehydrogenase: fdh (AW25_269).
Formaldehyde => Formate. S-(Hydroxymethyl)glutathione + NAD+ <=> S-Formylglutathione + NADH + H+ (R06983, EC 1.1.1.284). Catalysed by S-(hydroxymethyl)glutathione dehydrogenase / alcohol dehydrogenase: AW25_1625.

This pathway is Carbon metabolism - Francisella tularensis subsp. novicida U112.
KEGG pathway ftx01200
Class: Pathway map

Carbon metabolism is the most basic aspect of life. This map presents an overall view of central carbon metabolism, where the number of carbons is shown for each compound denoted by a circle, excluding a cofactor (CoA, CoM, THF, or THMPT) that is replaced by an asterisk. The map contains carbon utilization pathways of glycolysis (map00010), pentose phosphate pathway (map00030), and citrate cycle (map00020), and six known carbon fixation pathways (map00710 and map00720) as well as some pathways of methane metabolism (map00680). The six carbon fixation pathways are: (1) reductive pentose phosphate cycle (Calvin cycle) in plants and cyanobacteria that perform oxygenic photosynthesis, (2) reductive citrate cycle in photosynthetic green sulfur bacteria and some chemolithoautotrophs, (3) 3-hydroxypropionate bi-cycle in photosynthetic green nonsulfur bacteria, two variants of 4-hydroxybutyrate pathways in Crenarchaeota called (4) hydroxypropionate-hydroxybutyrate cycle and (5) dicarboxylate-hydroxybutyrate cycle, and (6) reductive acetyl-CoA pathway in methanogenic bacteria.

Modules complete in this genome:
Serine biosynthesis, glycerate-3P => serine (M00020)
Citrate cycle, first carbon oxidation, oxaloacetate => 2-oxoglutarate (M00010)
Citrate cycle, second carbon oxidation, 2-oxoglutarate => oxaloacetate (M00011)
Glycolysis, core module involving three-carbon compounds (M00002)
PRPP biosynthesis, ribose-5P => PRPP (M00005)
Pentose phosphate pathway, non-oxidative phase, fructose-6P => ribose-5P (M00007)
Citrate cycle (TCA cycle, Krebs cycle) (M00009)
Glycine cleavage system (M00621)
Phosphate acetyltransferase-acetate kinase pathway, acetyl-CoA => acetate (M00579)
Pyruvate oxidation, pyruvate => acetyl-CoA (M00307)
